. (ModelSEED/MicrobiomeNotebooks): Exchange and demand reactions
Organism: [Ruminococcus] torques ATCC 27756
88 reactions.

Boundary reactions, extracellular, both ways: D-Mannose; Phosphate; Formate; Gly-Cys; Fe-enterochlin; Riboflavin; Mg; Ala-His; D-Lactate; Amylotriose; Cu2+; Sulfate; Ethanol; L-Leucine; BIOT; O2; met-L-ala-L; L-Lysine; Uracil; K+; D-Glucose; Melibiose; Spermidine; Gly-Met; GLUM; L-Alanine; Gly-Tyr; BET; ala-L-asp-L; Fe2+; fe3; gly-asn-L; Maltose; Ala-Gln; Pyruvate; D-Alanine; Gly-Leu; L-alanylglycine; Pb; Cd2+; gly-asp-L; L-Isoleucine; Sucrose; Enterobactin; Zn2+; Salicin; L-Cysteine; n-Butanol; N-Acetyl-D-glucosamine; Hg2+; L-Valine; Cl-; gly-pro-L; Acetate; CO2; H2S; ala-L-Thr-L; Gly-Phe; L-Glutamate; Propionate; Galactose; Putrescine; Dulcose; H+; Cys-Gly; Ursin; L-Arabinose; H2S2O3; D-Fructose; ala-L-glu-L; Na+; Acetaldehyde; Ala-Leu; TRHL; gly-glu-L; H2O; Sulfite; L-Proline; Molybdate; NH3; D-Mannitol; chromate; Maltohexaose; Gly-Gln; Tetrathionate; Co2+.

Boundary reactions, cytosol, leaves the system: Biomass; glycogen(n-1).